Reference model ecol: Arginine and Proline Metabolism
Organism: Escherichia coli str. K-12 substr. MG1655
40 reactions and 41 genes.
The model file names no subsystems; reactions are grouped by the subsystem or pathway that their identifiers have in BiGG, VMH, KEGG or MetaCyc, so a group may be only a fragment of its pathway.

1. acetylornithine deacetylase, EC 3.5.1.16
   N2-Acetyl-L-ornithine + H2O => Acetate + Ornithine  (cytoplasm)
   Genes: argE [b3957]

2. ornithine carbamoyltransferase, EC 2.1.3.3
   Carbamoyl phosphate + Ornithine <=> L-Citrulline + H+ + Phosphate  (cytoplasm)
   Genes: argI [b4254] or argF [b0273]

3. argininosuccinate synthase, EC 6.3.4.5
   L-Aspartate + ATP + L-Citrulline => AMP + N(omega)-(L-Arginino)succinate + H+ + Diphosphate  (cytoplasm)
   Genes: argG [b3172]

4. argininosuccinate lyase, EC 4.3.2.1
   N(omega)-(L-Arginino)succinate <=> L-Arginine + Fumarate  (cytoplasm)
   Genes: argH [b3960]

5. arginine decarboxylase, EC 4.1.1.19
   L-Arginine + H+ => Agmatine + CO2  (cytoplasm)
   Genes: adiA [b4117]

6. agmatinase, EC 3.5.3.11
   Agmatine + H2O => Putrescine + Urea  (cytoplasm)
   Genes: speB [b2937]

7. Putrescine Transaminase, EC 2.6.1.29
   2-Oxoglutarate + Putrescine => 4-Aminobutanal + L-Glutamate  (cytoplasm)
   Genes: patA [b3073]

8. Aminobutyraldehyde dehydrogenase, EC 1.2.1.19
   4-Aminobutanal + H2O + NAD+ => 4-Aminobutanoate + 2 H+ + NADH  (cytoplasm)
   Genes: patD [b1444]

9. 4-aminobutyrate transaminase, EC 2.6.1.19
   4-Aminobutanoate + 2-Oxoglutarate => L-Glutamate + Succinic semialdehyde  (cytoplasm)
   Genes: gabT [b2662] or puuE [b1302]

10. N-acetylglutamate synthase, EC 2.3.1.1
   Acetyl-CoA + L-Glutamate => N-Acetyl-L-glutamate + CoA + H+  (cytoplasm)
   Genes: argA [b2818]

11. acetylglutamate kinase, EC 2.7.2.8
   N-Acetyl-L-glutamate + ATP => N-Acetyl-L-glutamyl 5-phosphate + ADP  (cytoplasm)
   Genes: argB [b3959]

12. N-acetyl-g-glutamyl-phosphate reductase, EC 1.2.1.38
   N-Acetyl-L-glutamate 5-semialdehyde + NADP+ + Phosphate <=> N-Acetyl-L-glutamyl 5-phosphate + H+ + NADPH  (cytoplasm)
   Genes: argC [b3958]

13. acetylornithine transaminase, EC 2.6.1.11
   N2-Acetyl-L-ornithine + 2-Oxoglutarate <=> N-Acetyl-L-glutamate 5-semialdehyde + L-Glutamate  (cytoplasm)
   Genes: astC [b1748] or argD [b3359]

14. N-acetylornithine deacetylase
   N-Acetyl-L-glutamate 5-semialdehyde + H2O => Acetate + L-Glutamate 5-semialdehyde  (cytoplasm)
   Genes: argE [b3957]

15. L-glutamate 5-semialdehyde dehydratase (spontaneous)
   L-Glutamate 5-semialdehyde => 1-Pyrroline-5-carboxylate + H+ + H2O  (cytoplasm)
   Genes: none (spontaneous)

16. 1-pyrroline-5-carboxylate dehydrogenase, EC 1.5.1.12
   1-Pyrroline-5-carboxylate + 2 H2O + NAD+ => L-Glutamate + H+ + NADH  (cytoplasm)
   Genes: putA [b1014]

17. glutamate 5-kinase, EC 2.7.2.11
   ATP + L-Glutamate => ADP + L-Glutamate 5-phosphate  (cytoplasm)
   Genes: proB [b0242]

18. glutamate-5-semialdehyde dehydrogenase, EC 1.2.1.41
   L-Glutamate 5-phosphate + H+ + NADPH => L-Glutamate 5-semialdehyde + NADP+ + Phosphate  (cytoplasm)
   Genes: proA [b0243]

19. pyrroline-5-carboxylate reductase, EC 1.5.1.2
   1-Pyrroline-5-carboxylate + 2 H+ + NADPH => NADP+ + L-Proline  (cytoplasm)
   Genes: proC [b0386]

20. Proline dehydrogenase, EC 1.5.99.8
   FAD + L-Proline => 1-Pyrroline-5-carboxylate + FADH2 + H+  (cytoplasm)
   Genes: putA [b1014]

21. gamma-hydroxybutyrate dehydrogenase (NADH), EC 1.1.1.61
   H+ + NADH + Succinic semialdehyde <=> gamma-hydroxybutyrate + NAD+  (cytoplasm)
   Genes: yihU [b3882]

22. succinate-semialdehyde dehydrogenase (NAD), EC 1.2.1.24
   H2O + NAD+ + Succinic semialdehyde => 2 H+ + NADH + Succinate  (cytoplasm)
   Genes: sad [b1525]

23. succinate-semialdehyde dehydrogenase (NADP), EC 1.2.1.16
   H2O + NADP+ + Succinic semialdehyde => 2 H+ + NADPH + Succinate  (cytoplasm)
   Genes: gabD [b2661] or sad [b1525]

24. spermidine synthase, EC 2.5.1.16
   S-Adenosylmethioninamine + Putrescine => 5-Methylthioadenosine + H+ + Spermidine  (cytoplasm)
   Genes: speE [b0121]

25. methylthioadenosine nucleosidase, EC 3.2.2.16
   5-Methylthioadenosine + H2O => 5-Methylthio-D-ribose + Adenine  (cytoplasm)
   Genes: mtn [b0159]

26. Glutathionylspermidine synthetase, EC 6.3.1.8
   ATP + Reduced glutathione + Spermidine => ADP + Glutathionylspermidine + H+ + Phosphate  (cytoplasm)
   Genes: gss [b2988]

27. Glutathionylspermidine amidase, EC 3.5.1.78
   Glutathionylspermidine + H2O => Reduced glutathione + Spermidine  (cytoplasm)
   Genes: gss [b2988]

28. Spermidine acetyltransferase, EC 2.3.1.57
   Acetyl-CoA + Spermidine => N1-Acetylspermidine + CoA + H+  (cytoplasm)
   Genes: speG [b1584]

29. Spermidine acetyltransferase (N8), EC 2.3.1.57
   Acetyl-CoA + Spermidine => CoA + H+ + N8-Acetylspermidine  (cytoplasm)
   Genes: speG [b1584]

30. Arginine succinyltransferase, EC 2.3.1.109
   L-Arginine + Succinyl-CoA => CoA + H+ + N2-Succinyl-L-arginine  (cytoplasm)
   Genes: astA [b1747]

31. Succinylarginine dihydrolase, EC 2.6.1.69
   2 H+ + 2 H2O + N2-Succinyl-L-arginine => CO2 + 2 Ammonium + N2-Succinyl-L-ornithine  (cytoplasm)
   Genes: astB [b1745]

32. Succinylornithine transaminase, EC 2.6.1.81
   2-Oxoglutarate + N2-Succinyl-L-ornithine => L-Glutamate + N2-Succinyl-L-glutamate 5-semialdehyde  (cytoplasm)
   Genes: astC [b1748]

33. Succinylglutamic semialdehyde dehydrogenase, EC 1.2.1.71
   H2O + NAD+ + N2-Succinyl-L-glutamate 5-semialdehyde => 2 H+ + NADH + N2-Succinyl-L-glutamate  (cytoplasm)
   Genes: astD [b1746]

34. Succinylglutamate desuccinylase, EC 3.5.1.96
   H2O + N2-Succinyl-L-glutamate => L-Glutamate + Succinate  (cytoplasm)
   Genes: astE [b1744]

35. Ornithine Decarboxylase, EC 4.1.1.17
   H+ + Ornithine => CO2 + Putrescine  (cytoplasm)
   Genes: speC [b2965] or speF [b0693]

36. adenosylmethionine decarboxylase, EC 4.1.1.50
   S-Adenosyl-L-methionine + H+ => S-Adenosylmethioninamine + CO2  (cytoplasm)
   Genes: speD [b0120]

37. aminopropylcadaverine synthase, EC 2.5.1.16
   1,5-Diaminopentane + S-Adenosylmethioninamine => 5-Methylthioadenosine + H+ + N-3-aminopropyl-1,5-diaminopentane  (cytoplasm)
   Genes: speE [b0121]

38. aminopeptidase (pro-gly), EC 3.4.11.2
   H2O + L-Prolinylglycine => Glycine + L-Proline  (cytoplasm)
   Genes: pepA [b4260] or pepD [b0237] or pepB [b2523] or pepN [b0932]

39. arginine decarboxylase, EC 4.1.1.19
   L-Arginine + H+ => Agmatine + CO2  (periplasm)
   Genes: speA [b2938]

40. carbamoyl-phosphate synthase (glutamine-hydrolysing), EC 6.3.5.5
   2 ATP + L-Glutamine + H2O + Bicarbonate => 2 ADP + Carbamoyl phosphate + L-Glutamate + 2 H+ + Phosphate  (cytoplasm)
   Genes: carA [b0032] and carB [b0033]